CH (cumbof/muODE): purine deoxyribonucleosides degradation I
Organism: an organism or community that the file does not name
13 reactions and 2 genes.

reaction | equation | compartment | EC | gene rule | PMID
Adenosine aminohydrolase | H2O + H+ + Adenosine -> NH3 + Inosine | cytosol | 3.5.4.4 | CP036523_1_1076 | -
inosine:phosphate alpha-D-ribosyltransferase | Phosphate + Inosine <-> Ribose 1-phosphate + HYXN | cytosol | 2.4.2.1 | CP036523_1_1600 | -
Deoxyinosine:orthophosphate ribosyltransferase | Phosphate + Deoxyinosine <-> HYXN + deoxyribose-1-phosphate | cytosol | 2.4.2.1 | CP036523_1_1600 | -
Deoxyguanosine:orthophosphate ribosyltransferase | Phosphate + Deoxyguanosine <-> Guanine + deoxyribose-1-phosphate | cytosol | 2.4.2.1 | CP036523_1_1600 | -
guanosine:phosphate alpha-D-ribosyltransferase | Phosphate + Guanosine <-> Ribose 1-phosphate + Guanine | cytosol | 2.4.2.1 | CP036523_1_1600 | -
Adenosine:phosphate alpha-D-ribosyltransferase | Phosphate + Adenosine <-> Adenine + Ribose 1-phosphate | cytosol | 2.4.2.1 | CP036523_1_1600 | -
Deoxyadenosine:orthophosphate ribosyltransferase | Phosphate + Deoxyadenosine <-> Adenine + deoxyribose-1-phosphate | cytosol | 2.4.2.1 | CP036523_1_1600 | -
deoxyuridine:orthophosphate 2-deoxy-D-ribosyltransferase | Phosphate + Deoxyuridine <-> Uracil + deoxyribose-1-phosphate | cytosol | 2.4.2.1 | CP036523_1_1600 | -
purine-nucleoside:phosphate ribosyltransferase | Phosphate + Nebularine <-> Ribose 1-phosphate + Purine | cytosol | 2.4.2.1 | CP036523_1_1600 | -
N-Ribosylnicotinamide:orthophosphate ribosyltransferase | Phosphate + N-Ribosylnicotinamide -> H+ + Ribose 1-phosphate + Nicotinamide | cytosol | 2.4.2.1 | CP036523_1_1600 | -
Nicotinate D-ribonucleoside:orthophosphate ribosyltransferase | Phosphate + Nicotinate D-ribonucleoside -> H+ + Ribose 1-phosphate + Niacin | cytosol | 2.4.2.1 | CP036523_1_1600 | -
Xanthosine:orthophosphate ribosyltransferase | Phosphate + Xanthosine -> Ribose 1-phosphate + XAN | cytosol | 2.4.2.1 | CP036523_1_1600 | -
Deoxyadenosine aminohydrolase | H2O + H+ + Deoxyadenosine -> NH3 + Deoxyinosine | cytosol | 3.5.4.4 | CP036523_1_1076 | -

Genes: CP036523_1_1076, CP036523_1_1600